Pathway: Caprolactam degradation - Yersinia pseudotuberculosis PB1/+ (serotype 1B)
KEGG pathway ypb00930
Organism: Yersinia pseudotuberculosis PB1/+ (serotype 1B) (Prokaryotes > Bacteria > Enterobacteria > Yersinia)
The steps and any description are KEGG's general ones. This genome's genes are matched to them by orthology.
Class: Metabolism > Xenobiotics biodegradation and metabolism

## Reactions
  5-Carboxy-2-pentenoyl-CoA => (3S)-3-Hydroxyadipyl-CoA. 5-Carboxy-2-pentenoyl-CoA + H2O <=> (3S)-3-Hydroxyadipyl-CoA (R06942, EC 4.2.1.17). Catalysed by 3-hydroxyacyl-CoA dehydrogenase / enoyl-CoA hydratase / 3-hydroxybutyryl-CoA epimerase: YPTS_2733; 3-hydroxyacyl-CoA dehydrogenase / enoyl-CoA hydratase / 3-hydroxybutyryl-CoA epimerase / enoyl-CoA isomerase: YPTS_0283.
  (3S)-3-Hydroxyadipyl-CoA => 3-Oxoadipyl-CoA. (3S)-3-Hydroxyadipyl-CoA + NAD+ <=> 3-Oxoadipyl-CoA + NADH + H+ (R06941, EC 1.1.1.35). Catalysed by 3-hydroxyacyl-CoA dehydrogenase / enoyl-CoA hydratase / 3-hydroxybutyryl-CoA epimerase: YPTS_2733; 3-hydroxyacyl-CoA dehydrogenase / enoyl-CoA hydratase / 3-hydroxybutyryl-CoA epimerase / enoyl-CoA isomerase: YPTS_0283.
